One subsystem of Path2Models BMID000000141710, a genome-scale metabolic model of Burkholderia phymatum (strain DSM 17167 / STM815): 18 reactions and 27 genes.
The model assigns no subsystems; reactions are grouped by the KEGG pathway of their KEGG reaction, so a group may be only a fragment of its pathway. Arrows are two-way because the pipeline did not curate directions.

1. R06851, EC 1.14.13.-
   H2O + NADP(+) + benzene-1,2,4-triol ⇌ H(+) + hydroquinone + dioxygen + NADPH  (intracellular)
   Genes: Bphy_0510

2. catechol:oxygen 1,2-oxidoreductase, EC 1.13.11.1
   2 H(+) + 2-chloro-cis,cis-muconate(2-) ⇌ 3-chlorocatechol + dioxygen  (intracellular)
   Genes: Bphy_4028 or Bphy_5624

3. catechol:oxygen 1,2-oxidoreductase, EC 1.13.11.1
   H(+) + 2,3,5-trichloro-cis,cis-muconate(2-) ⇌ dioxygen + 3,4,6-trichlorocatechol  (intracellular)
   Genes: Bphy_4028 or Bphy_5624

4. benzene,NADH:oxygene 1,2-oxidoreductase, EC 1.14.12.3
   H(+) + NADH(2-) + benzene + dioxygen ⇌ cis-1,2-dihydrobenzene-1,2-diol + NAD(+)  (intracellular)
   Genes: Bphy_4231 or Bphy_4243 or Bphy_6777 or Bphy_6979 or Bphy_7180

5. R05448, EC 1.14.13.-
   H2O + 2,6-dichloro-p-hydroquinone + NAD(+) ⇌ H(+) + NADH(2-) + dioxygen + 2,6-dichlorophenol  (intracellular)
   Genes: Bphy_0510

6. R05449, EC 1.14.13.-
   H2O + 2,6-dichloro-p-hydroquinone + Cl(-) + 2 NAD(+) ⇌ H(+) + 2 NADH(2-) + dioxygen + 2,4,6-trichlorophenol  (intracellular)
   Genes: Bphy_0510

7. R05446, EC 1.14.13.-
   H2O + Cl(-) + 5-chlorohydroxyquinol + 2 NAD(+) ⇌ H(+) + 2 NADH(2-) + 2,5-dichloro-p-quinol + dioxygen  (intracellular)
   Genes: Bphy_4243 or Bphy_6979

8. R04258, EC 1.13.11.1
   2 H(+) + 3-chloro-cis,cis-muconate(2-) ⇌ 4-chlorocatechol + dioxygen  (intracellular)
   Genes: Bphy_4028 or Bphy_5624

9. tetrachlorocatechol:oxygen 1,2-oxidoreductase, EC 1.13.11.1
   H(+) + tetrachloro-cis,cis-muconate(2-) ⇌ dioxygen + tetrachlorocatechol  (intracellular)
   Genes: Bphy_4028 or Bphy_5624

10. Resorcinol,NADPH:oxogen oxidoreductase (2-hydroxylating), EC 1.14.13.7
   H2O + NADP(+) + benzene-1,2,4-triol ⇌ H(+) + dioxygen + resorcinol + NADPH  (intracellular)
   Genes: Bphy_6383

11. 4-carboxymethylenebut-2-en-4-olide lactonohydrolase, EC 3.1.1.45
   H2O + trans-dienelactone ⇌ H(+) + maleylacetate  (intracellular)
   Genes: Bphy_0111 or Bphy_4061 or Bphy_4421 or MetaCyc_GI4Z_7118_MONOMER or MetaCyc_GI4Z_4135_MONOMER or MetaCyc_GI4Z_4495_MONOMER or MetaCyc_GI4Z_113_MONOMER

12. 4-Carboxymethylenebut-2-en-4-olide lactonohydrolase, EC 3.1.1.45
   H2O + 4-carboxylatomethylenebut-2-en-4-olide ⇌ H(+) + maleylacetate  (intracellular)
   Genes: Bphy_0111 or Bphy_4061 or Bphy_4421 or MetaCyc_GI4Z_7118_MONOMER or MetaCyc_GI4Z_4135_MONOMER or MetaCyc_GI4Z_4495_MONOMER or MetaCyc_GI4Z_113_MONOMER

13. 4-carboxymethylenebut-2-en-4-olide lactonohydrolase, EC 3.1.1.45
   H2O + 2,5-dichloro-trans-dienelactone ⇌ H(+) + 2,5-dichloro-4-oxohex-2-enedioate(2-)  (intracellular)
   Genes: Bphy_0111 or Bphy_4061 or Bphy_4421

14. R05511, EC 3.1.1.45
   H2O + cis-2-chloro-4-carboxylatomethylenebut-2-en-1,4-olide ⇌ H(+) + 2-chloromaleylacetate  (intracellular)
   Genes: Bphy_0111 or Bphy_4061 or Bphy_4421

15. R05390, EC 5.5.1.1
   H(+) + 3-chloro-cis,cis-muconate(2-) ⇌ CO(2) + Cl(-) + protoanemonin  (intracellular)
   Genes: Bphy_4029

16. Protoanemonin lactonohydrolase, EC 3.1.1.45
   H2O + protoanemonin ⇌ H(+) + cis-Acetylacrylate  (intracellular)
   Genes: Bphy_0111 or Bphy_4061 or Bphy_4421

17. Chloroacetic acid halidohydrolase, EC 3.8.1.10, 3.8.1.2, 3.8.1.3, 3.8.1.9
   H(+) + glycolate + Cl(-) ⇌ chloroacetate + H2O  (intracellular)
   Genes: Bphy_0158 or Bphy_1371 or Bphy_2715 or Bphy_5600 or Bphy_5842 or Bphy_6593 or MetaCyc_GI4Z_5679_MONOMER or MetaCyc_GI4Z_5921_MONOMER or MetaCyc_GI4Z_6671_MONOMER or MetaCyc_GI4Z_1402_MONOMER

18. 2,3,5-trichlorodienelactone lactonohydrolase, EC 3.1.1.45
   H2O + 2,3,5-Trichlorodienelactone ⇌ H(+) + 2,3,5-trichloromaleylacetic acid  (intracellular)
   Genes: Bphy_0111 or Bphy_4061 or Bphy_4421

Genes: Bphy_0510, Bphy_0111, Bphy_4061, Bphy_4421, MetaCyc_GI4Z_7118_MONOMER, MetaCyc_GI4Z_4135_MONOMER, MetaCyc_GI4Z_4495_MONOMER, MetaCyc_GI4Z_113_MONOMER, Bphy_4028, Bphy_5624, Bphy_0158, Bphy_1371, Bphy_2715, Bphy_5600, Bphy_5842, Bphy_6593, MetaCyc_GI4Z_5679_MONOMER, MetaCyc_GI4Z_5921_MONOMER, MetaCyc_GI4Z_6671_MONOMER, MetaCyc_GI4Z_1402_MONOMER, Bphy_4231, Bphy_4243, Bphy_6777, Bphy_6979, Bphy_7180, Bphy_4029, Bphy_6383

Subsystem: Chlorocyclohexane and chlorobenzene degradation